One subsystem of KBase model GCF_000217675.1, a genome-scale metabolic model of Vibrio anguillarum 775: 11 reactions and 9 genes.
The model file names no subsystems; reactions are grouped by the subsystem or pathway that their identifiers have in BiGG, VMH, KEGG or MetaCyc, so a group may be only a fragment of its pathway.

1. CoA:apo-[acyl-carrier-protein] pantetheinephosphotransferase, EC 2.7.8.-, 2.7.8.7
   CoA + apo-ACP <-> Adenosine 3-5-bisphosphate + ACP  (cytosol)
   Genes: VAA_RS03655

2. ATP:pantothenate 4'-phosphotransferase, EC 2.7.1.33
   ATP + PAN <-> ADP + H+ + 4-phosphopantothenate  (cytosol)
   Genes: VAA_RS13990

3. (R)-4'-Phosphopantothenate:L-cysteine ligase, EC 6.3.2.5
   CTP + L-Cysteine + 4-phosphopantothenate -> PPi + CMP + 2 H+ + (R)-4'-Phosphopantothenoyl-L-cysteine  (cytosol)
   Genes: VAA_RS01890

4. N-[(R)-4'-Phosphopantothenoyl]-L-cysteine carboxy-lyase, EC 4.1.1.36
   H+ + (R)-4'-Phosphopantothenoyl-L-cysteine -> CO2 + Phosphopantetheine  (cytosol)
   Genes: VAA_RS01890

5. ATP:pantetheine-4'-phosphate adenylyltransferase, EC 2.7.7.3
   ATP + Phosphopantetheine <-> PPi + Dephospho-CoA  (cytosol)
   Genes: VAA_RS01920

6. ATP:dephospho-CoA 3'-phosphotransferase, EC 2.7.1.24
   ATP + Dephospho-CoA -> ADP + CoA + H+  (cytosol)
   Genes: VAA_RS12405

7. (R)-4'-Phosphopantothenate:L-cysteine ligase, EC 6.3.2.5, 6.3.2.51
   ATP + L-Cysteine + 4-phosphopantothenate -> PPi + AMP + 2 H+ + (R)-4'-Phosphopantothenoyl-L-cysteine  (cytosol)
   Genes: VAA_RS01890

8. (R)-Pantoate:NADP+ 2-oxidoreductase, EC 1.1.1.169
   NADP + Pantoate <-> NADPH + H+ + 2-Dehydropantoate  (cytosol)
   Genes: VAA_RS01445 or VAA_RS04300

9. 5,10-Methylenetetrahydrofolate:3-methyl-2-oxobutanoate hydroxymethyltransferase, EC 2.1.2.11
   H2O + 3-Methyl-2-oxobutanoate + 5-10-Methylenetetrahydrofolate <-> Tetrahydrofolate + 2-Dehydropantoate  (cytosol)
   Genes: VAA_RS12290

10. 2,3-Dihydroxy-3-methylbutanoate:NADP+ oxidoreductase (isomerizing), EC 1.1.1.86
   NADPH + H+ + ALCTT <-> NADP + 2,3-Dihydroxy-isovalerate  (cytosol)
   Genes: VAA_RS01445

11. 2,3-Dihydroxy-3-methylbutanoate hydro-lyase, EC 4.2.1.9
   2,3-Dihydroxy-isovalerate -> H2O + 3-Methyl-2-oxobutanoate  (cytosol)
   Genes: VAA_RS00940

Subsystem: Pantothenate and CoA biosynthesis